chitin derivatives degradation in an organism or community that the file does not name
Subsystem of GCA_003479805.1 (dienerlab/2026_strain_course), a genome-scale metabolic model of an organism or community that the file does not name. It holds 6 reactions and 4 genes.

reaction | equation | compartment | EC | gene rule | PMID
rxn01439_c0: ATP:D-glucosamine 6-phosphotransferase | ATP + GLUM -> H+ + ADP + D-Glucosamine phosphate | cytosol | 2.7.1.1, 2.7.1.2 | - | -
rxn00552_c0: D-glucosamine-6-phosphate aminohydrolase (ketol isomerizing) | H2O + D-Glucosamine phosphate -> NH3 + D-fructose-6-phosphate | cytosol | 3.5.99.6 | QUHV01000001_1_203 or QUHV01000013_1_20 | -
rxn15061_c0: D-glucosamine-6-phosphate aminohydrolase (ketol isomerizing) | H2O + D-Glucosamine phosphate -> NH3 + 6-O-phosphonato-beta-D-fructofuranose | cytosol | 3.5.99.6 | QUHV01000001_1_203 or QUHV01000013_1_20 | -
rxn01484_c0: N-Acetyl-D-glucosamine-6-phosphate amidohydrolase | H2O + N-Acetyl-D-glucosamine 6-phosphate -> Acetate + D-Glucosamine phosphate | cytosol | 3.5.1.25 | QUHV01000001_1_204 | -
rxn03504_c0: N-Acetyl-D-galactosamine 6-phosphate amidohydrolase | H2O + N-Acetyl-D-galactosamine 6-phosphate <-> Acetate + D-Galactosamine 6-phosphate | cytosol | 3.5.1.25 | QUHV01000001_1_204 | -
rxn01505_c0: N-Acetyl-D-glucosamine 1-phosphate 1,6-phosphomutase | N-Acetyl-D-glucosamine 6-phosphate <-> N-Acetyl-D-glucosamine1-phosphate | cytosol | 5.4.2.3 | QUHV01000017_1_27 | -

Genes: QUHV01000001_1_203, QUHV01000013_1_20, QUHV01000001_1_204, QUHV01000017_1_27